# Metabolic pathways - Shewanella sediminis (part 7 of 9)
KEGG pathway sse01100
Organism: Shewanella sediminis (Prokaryotes > Bacteria > other Gammaproteobacteria > Shewanella)
The steps and any description are KEGG's general ones. This genome's genes are matched to them by orthology.

[Further reactions]
Propanoyl-CoA <=> 2-Methylacetoacetyl-CoA. Propanoyl-CoA + Acetyl-CoA <=> CoA + 2-Methylacetoacetyl-CoA (R00927, EC 2.3.1.16). Catalysed by acetyl-CoA acyltransferase: Ssed_0022, Ssed_1628.
Propanoyl-CoA <=> Enzyme N6-(S-propyldihydrolipoyl)lysine. Propanoyl-CoA + Enzyme N6-(dihydrolipoyl)lysine <=> CoA + Enzyme N6-(S-propyldihydrolipoyl)lysine (R10998, EC 2.3.1.168). Catalysed by 2-oxoisovalerate dehydrogenase E2 component (dihydrolipoyl transacylase): Ssed_2327.
2,5-Dichloro-4-oxohex-2-enedioate <=> 2,5-Dichloro-carboxymethylenebut-2-en-4-olide. 2,5-Dichloro-carboxymethylenebut-2-en-4-olide + H2O <=> 2,5-Dichloro-4-oxohex-2-enedioate (R06835, EC 3.1.1.45). Catalysed by carboxymethylenebutenolidase: Ssed_0826.
Succinate <=> Fumarate. Succinate + 2 Ferricytochrome c <=> Fumarate + 2 Ferrocytochrome c (R13137, EC 1.3.2.4). Catalysed by fumarate reductase (cytochrome): Ssed_3877.
Fumarate <=> L-Aspartate. L-Aspartate <=> Fumarate + Ammonia (R00490, EC 4.3.1.1). Catalysed by aspartate ammonia-lyase: Ssed_1091.
L-Glutamate <=> L-Glutamine. L-Glutamine + H2O <=> L-Glutamate + Ammonia (R00256, EC 3.5.1.2, 6.3.5.5). Catalysed by glutaminase: Ssed_1222; carbamoyl-phosphate synthase large subunit: Ssed_3403; carbamoyl-phosphate synthase small subunit: Ssed_3404.
L-Glutamate <=> D-Glutamate (R00260, EC 5.1.1.3). Catalysed by glutamate racemase: Ssed_4337.
2-Oxoglutarate <=> L-Glutamate. 2 L-Glutamate + NADP+ <=> L-Glutamine + 2-Oxoglutarate + NADPH + H+ (R00114, EC 1.4.1.13). Catalysed by glutamate synthase (NADPH) large chain: Ssed_1126; glutamate synthase (NADPH) small chain: Ssed_1125.
L-Glutamate <=> (S)-1-Pyrroline-5-carboxylate. (S)-1-Pyrroline-5-carboxylate + NAD+ + 2 H2O <=> L-Glutamate + NADH + H+ (R00707, EC 1.2.1.88). Catalysed by RHH-type transcriptional regulator, proline utilization regulon repressor / proline dehydrogenase / delta 1-pyrroline-5-carboxylate dehydrogenase: Ssed_3846.
2-Oxoglutarate <=> L-Glutamate. L-Glutamate + NAD+ + H2O <=> 2-Oxoglutarate + Ammonia + NADH + H+ (R00243, EC 1.4.1.2). Catalysed by glutamate dehydrogenase: Ssed_2476.
(4R)-4-Hydroxy-2-oxoglutarate <=> L-erythro-4-Hydroxyglutamate. L-erythro-4-Hydroxyglutamate + 2-Oxoglutarate <=> (4R)-4-Hydroxy-2-oxoglutarate + L-Glutamate (R05052, EC 2.6.1.1). Catalysed by aspartate aminotransferase: Ssed_2301.
L-erythro-4-Hydroxyglutamate <=> L-1-Pyrroline-3-hydroxy-5-carboxylate. L-1-Pyrroline-3-hydroxy-5-carboxylate + NAD+ + 2 H2O <=> L-erythro-4-Hydroxyglutamate + NADH + H+ (R04444, EC 1.2.1.88). Catalysed by RHH-type transcriptional regulator, proline utilization regulon repressor / proline dehydrogenase / delta 1-pyrroline-5-carboxylate dehydrogenase: Ssed_3846.
L-erythro-4-Hydroxyglutamate <=> L-1-Pyrroline-3-hydroxy-5-carboxylate. L-1-Pyrroline-3-hydroxy-5-carboxylate + NADP+ + 2 H2O <=> L-erythro-4-Hydroxyglutamate + NADPH + H+ (R04445, EC 1.2.1.88). Catalysed by RHH-type transcriptional regulator, proline utilization regulon repressor / proline dehydrogenase / delta 1-pyrroline-5-carboxylate dehydrogenase: Ssed_3846.
L-erythro-4-Hydroxyglutamate <=> L-4-Hydroxyglutamate semialdehyde. L-erythro-4-Hydroxyglutamate + NADH + H+ <=> L-4-Hydroxyglutamate semialdehyde + NAD+ + H2O (R05051, EC 1.2.1.88). Catalysed by RHH-type transcriptional regulator, proline utilization regulon repressor / proline dehydrogenase / delta 1-pyrroline-5-carboxylate dehydrogenase: Ssed_3846.
L-Serine + Glyoxylate <=> Glycine + Hydroxypyruvate. L-Serine + Pyruvate <=> Hydroxypyruvate + L-Alanine (R00585, EC 2.6.1.51). Catalysed by alanine-glyoxylate transaminase / serine-glyoxylate transaminase / serine-pyruvate transaminase: Ssed_4160.
Glycine <=> L-2-Amino-3-oxobutanoic acid. Acetyl-CoA + Glycine <=> CoA + L-2-Amino-3-oxobutanoic acid (R00371, EC 2.3.1.29). Catalysed by glycine C-acetyltransferase: Ssed_0101.
Glycine <=> L-Threonine. L-Threonine <=> Glycine + Acetaldehyde (R00751, EC 4.1.2.48). Catalysed by threonine aldolase: Ssed_1247.
L-Threonine <=> L-2-Amino-3-oxobutanoic acid. L-Threonine + NAD+ <=> L-2-Amino-3-oxobutanoic acid + NADH + H+ (R01465, EC 1.1.1.103). Catalysed by threonine 3-dehydrogenase: Ssed_0100.
Ammonia <=> Hydroxylamine. Ammonia + NAD+ + H2O <=> Hydroxylamine + NADH + H+ (R00143, EC 1.7.99.1). Catalysed by hydroxylamine reductase: Ssed_1165.
alpha-Aminopropiononitrile <=> Alanine. alpha-Aminopropiononitrile + 2 H2O <=> Alanine + Ammonia (R03542, EC 3.5.5.1). Catalysed by nitrilase: Ssed_0525.
gamma-Amino-gamma-cyanobutanoate <=> Glutamate. gamma-Amino-gamma-cyanobutanoate + 2 H2O <=> Glutamate + Ammonia (R01887, EC 3.5.5.1). Catalysed by nitrilase: Ssed_0525.
Acetate <=> Acetyl adenylate. ATP + Acetate <=> Diphosphate + Acetyl adenylate (R00316, EC 6.2.1.1). Catalysed by acetyl-CoA synthetase: Ssed_1863, Ssed_2174.
Acetyl adenylate <=> Acetyl-CoA. Acetyl adenylate + CoA <=> AMP + Acetyl-CoA (R00236, EC 6.2.1.1). Catalysed by acetyl-CoA synthetase: Ssed_1863, Ssed_2174.
Acetaldehyde <=> Acetate. Acetaldehyde + NADP+ + H2O <=> Acetate + NADPH + H+ (R00711, EC 1.2.1.-). Catalysed by aldehyde dehydrogenase: Ssed_0269.
(S)-Lactate <=> Lactoyl-CoA. Lactoyl-CoA + Propanoate <=> (S)-Lactate + Propanoyl-CoA (R01449, EC 2.8.3.1). Catalysed by propionate CoA-transferase: Ssed_3536.
Acetyl phosphate <=> Acetate. Acetyl phosphate + H2O <=> Acetate + Orthophosphate (R00317, EC 3.6.1.7). Catalysed by acylphosphatase: Ssed_2835.
Pyruvate <=> Acetyl-CoA. Acetyl-CoA + Formate <=> CoA + Pyruvate (R00212, EC 2.3.1.54). Catalysed by formate C-acetyltransferase: Ssed_1708.
Pyruvate <=> (R)-Lactate. (R)-Lactate + Acceptor <=> Pyruvate + Reduced acceptor (R00297, EC 1.1.99.6). Catalysed by D-lactate dehydrogenase: Ssed_0908.
Pyruvate <=> (R)-Lactate. (R)-Lactate + NAD+ <=> Pyruvate + NADH + H+ (R00704, EC 1.1.1.28). Catalysed by D-lactate dehydrogenase: Ssed_0825.
Pyruvate <=> L-Cysteine. L-Cysteine + H2O <=> Hydrogen sulfide + Pyruvate + Ammonia (R00782, EC 4.4.1.13, 4.4.1.28). Catalysed by cysteine-S-conjugate beta-lyase: Ssed_2496; L-cysteine desulfidase: Ssed_2050.
L-Cystine <=> Thiocysteine. L-Cystine + H2O <=> Pyruvate + Ammonia + Thiocysteine (R02408, EC 4.4.1.13). Catalysed by cysteine-S-conjugate beta-lyase: Ssed_2496.
L-Cysteate <=> 3-Sulfopyruvate. L-Cysteate + 2-Oxoglutarate <=> 3-Sulfopyruvate + L-Glutamate (R02433, EC 2.6.1.1). Catalysed by aspartate aminotransferase: Ssed_2301.
D-Alanine <=> D-Alanyl-D-alanine. ATP + 2 D-Alanine <=> ADP + Orthophosphate + D-Alanyl-D-alanine (R01150, EC 6.3.2.4). Catalysed by D-alanine-D-alanine ligase: Ssed_1920.
L-Cysteine <=> D-Cysteine (R00903, EC 5.1.1.10). Catalysed by amino-acid racemase: Ssed_2728.
3-Sulfinylpyruvate <=> 3-Sulfino-L-alanine. 3-Sulfino-L-alanine + 2-Oxoglutarate <=> 3-Sulfinylpyruvate + L-Glutamate (R02619, EC 2.6.1.1). Catalysed by aspartate aminotransferase: Ssed_2301.
L-Cysteine + [Enzyme]-cysteine <=> [Enzyme]-S-sulfanylcysteine. [Enzyme]-cysteine + L-Cysteine <=> [Enzyme]-S-sulfanylcysteine + L-Alanine (R07460, EC 2.8.1.7). Catalysed by cysteine desulfurase: Ssed_2871.
Mercaptopyruvate <=> L-Cysteine. L-Cysteine + 2-Oxoglutarate <=> Mercaptopyruvate + Glutamate (R00896, EC 2.6.1.1). Catalysed by aspartate aminotransferase: Ssed_2301.
Methylglyoxal <=> Hydroxyacetone. Methylglyoxal + NADPH + H+ <=> Hydroxyacetone + NADP+ (R02528, EC 1.1.1.-). Catalysed by NADP-dependent alcohol dehydrogenase: Ssed_0286.
Phosphoenolpyruvate <=> Pyruvate. Nucleoside triphosphate + Pyruvate <=> NDP + Phosphoenolpyruvate (R02320, EC 2.7.1.40). Catalysed by pyruvate kinase: Ssed_2068.
Oxaloacetate <=> L-Aspartate. L-Aspartate + H2O + Oxygen <=> Oxaloacetate + Ammonia + Hydrogen peroxide (R00357, EC 1.4.3.16). Catalysed by L-aspartate oxidase: Ssed_1141.
Oxaloacetate <=> Pyruvate. Oxaloacetate + 2 Sodium cation <=> Pyruvate + CO2 + 2 Sodium cation (R12212, EC 7.2.4.2). Catalysed by oxaloacetate decarboxylase (Na+ extruding) subunit alpha: Ssed_1321; oxaloacetate decarboxylase (Na+ extruding) subunit gamma: Ssed_1320; carboxybiotin decarboxylase: Ssed_1322.
Glyoxylate <=> Glycolate. Glycolate + NAD+ <=> Glyoxylate + NADH + H+ (R00717, EC 1.1.1.29). Catalysed by glycerate dehydrogenase: Ssed_0972.
2-Oxoglutarate <=> Succinyl-CoA. 2-Oxoglutarate + CoA + NAD+ <=> Succinyl-CoA + CO2 + NADH + H+ (R08549, EC 1.2.1.105). Catalysed by 2-oxoglutarate dehydrogenase E1 component: Ssed_2814; dihydrolipoyl dehydrogenase: Ssed_0433; 2-oxoglutarate dehydrogenase E2 component (dihydrolipoamide succinyltransferase): Ssed_2813.
D-Glutamate <=> D-Glutamine. D-Glutamine + H2O <=> D-Glutamate + Ammonia (R01579, EC 3.5.1.2). Catalysed by glutaminase: Ssed_1222.
L-Glutamine <=> D-Glutamine (R00579, EC 5.1.1.10). Catalysed by amino-acid racemase: Ssed_2728.
2-Methylpropanoyl-CoA <=> 2-Methylprop-2-enoyl-CoA. 2-Methylpropanoyl-CoA + Acceptor <=> 2-Methylprop-2-enoyl-CoA + Reduced acceptor (R02661, EC 1.3.8.7). Catalysed by acyl-CoA dehydrogenase: Ssed_3347.
2-Methylprop-2-enoyl-CoA <=> (S)-3-Hydroxyisobutyryl-CoA. 2-Methylprop-2-enoyl-CoA + H2O <=> (S)-3-Hydroxyisobutyryl-CoA (R04224, EC 4.2.1.17). Catalysed by 3-hydroxyacyl-CoA dehydrogenase / enoyl-CoA hydratase / 3-hydroxybutyryl-CoA epimerase: Ssed_1629; 3-hydroxyacyl-CoA dehydrogenase / enoyl-CoA hydratase / 3-hydroxybutyryl-CoA epimerase / enoyl-CoA isomerase: Ssed_0023.
(S)-3-Hydroxyisobutyrate <=> (S)-Methylmalonate semialdehyde. (S)-3-Hydroxyisobutyrate + NAD+ <=> (S)-Methylmalonate semialdehyde + NADH + H+ (R05066, EC 1.1.1.31). Catalysed by 3-hydroxyisobutyrate dehydrogenase: Ssed_1478.
(S)-Methylmalonate semialdehyde <=> Propanoyl-CoA. (S)-Methylmalonate semialdehyde + CoA + NAD+ <=> Propanoyl-CoA + CO2 + NADH + H+ (R00935, EC 1.2.1.27). Catalysed by malonate-semialdehyde dehydrogenase (acetylating) / methylmalonate-semialdehyde dehydrogenase: Ssed_1043, Ssed_1474.
(S)-Methylmalonate semialdehyde <=> L-3-Aminoisobutanoate. L-Alanine + (S)-Methylmalonate semialdehyde <=> Pyruvate + L-3-Aminoisobutanoate (R04187, EC 2.6.1.18). Catalysed by beta-alanine--pyruvate transaminase: Ssed_1044.
(S)-Methylmalonate semialdehyde <=> L-3-Aminoisobutanoate. L-3-Aminoisobutanoate + 2-Oxoglutarate <=> (S)-Methylmalonate semialdehyde + L-Glutamate (R04188, EC 2.6.1.22). Catalysed by 4-aminobutyrate aminotransferase / (S)-3-amino-2-methylpropionate transaminase / 5-aminovalerate transaminase: Ssed_3928.
2-Methylpropanoyl-CoA <=> [Dihydrolipoyllysine-residue (2-methylpropanoyl)transferase] S-(2-methylpropanoyl)dihydrolipoyllysine. 2-Methylpropanoyl-CoA + Enzyme N6-(dihydrolipoyl)lysine <=> CoA + [Dihydrolipoyllysine-residue (2-methylpropanoyl)transferase] S-(2-methylpropanoyl)dihydrolipoyllysine (R02662, EC 2.3.1.168). Catalysed by 2-oxoisovalerate dehydrogenase E2 component (dihydrolipoyl transacylase): Ssed_2327.
(9Z,12Z,15Z)-Octadecatrienoic acid <=> Phosphatidylcholine. Phosphatidylcholine + H2O <=> 1-Acyl-sn-glycero-3-phosphocholine + (9Z,12Z,15Z)-Octadecatrienoic acid (R07859, EC 3.1.1.4). Catalysed by phospholipase A1/A2: Ssed_0681.
(9Z,12Z,15Z)-Octadecatrienoic acid <=> Phosphatidylcholine. Phosphatidylcholine + H2O <=> 2-Acyl-sn-glycero-3-phosphocholine + (9Z,12Z,15Z)-Octadecatrienoic acid (R07860, EC 3.1.1.32). Catalysed by phospholipase A1/A2: Ssed_0681.
D-Phenylalanine <=> Phenylpyruvate. D-Phenylalanine + H2O + Quinone <=> Phenylpyruvate + Ammonia + Hydroquinone (R01374, EC 1.4.5.1). Catalysed by D-amino-acid dehydrogenase: Ssed_3545.
Phenylpyruvate <=> 2-Hydroxyphenylacetate. Phenylpyruvate + Oxygen <=> 2-Hydroxyphenylacetate + CO2 (R01372, EC 1.13.11.27). Catalysed by 4-hydroxyphenylpyruvate dioxygenase: Ssed_2687.
L-Phenylalanine <=> N-Acetyl-L-phenylalanine. Acetyl-CoA + L-Phenylalanine <=> CoA + N-Acetyl-L-phenylalanine (R00693, EC 2.3.1.53). Catalysed by L-phenylalanine/L-methionine N-acetyltransferase: Ssed_2806.
L-Phenylalanine <=> L-Tyrosine. Tetrahydrobiopterin + L-Phenylalanine + Oxygen <=> Dihydrobiopterin + L-Tyrosine + H2O (R01795, EC 1.14.16.1). Catalysed by phenylalanine-4-hydroxylase: Ssed_2930.
Itaconate <=> Itaconyl-CoA. ATP + Itaconate + CoA <=> ADP + Orthophosphate + Itaconyl-CoA (R02404, EC 6.2.1.5). Catalysed by succinyl-CoA synthetase alpha subunit: Ssed_2811; succinyl-CoA synthetase beta subunit: Ssed_2812.
GTP <=> GMP. GTP + H2O <=> GMP + Diphosphate (R00426, EC 3.6.1.9). Catalysed by nucleoside triphosphate diphosphatase: Ssed_1288.
GTP <=> Guanosine 3'-diphosphate 5'-triphosphate. ATP + GTP <=> AMP + Guanosine 3'-diphosphate 5'-triphosphate (R00429, EC 2.7.6.5). Catalysed by GTP pyrophosphokinase: Ssed_1287; GTP diphosphokinase / guanosine-3',5'-bis(diphosphate) 3'-diphosphatase: Ssed_0334.
Guanosine 3'-diphosphate 5'-triphosphate <=> Guanosine 3',5'-bis(diphosphate). Guanosine 3'-diphosphate 5'-triphosphate + H2O <=> Guanosine 3',5'-bis(diphosphate) + Orthophosphate (R03409, EC 3.6.1.11, 3.6.1.40). Catalysed by exopolyphosphatase / guanosine-5'-triphosphate,3'-diphosphate pyrophosphatase: Ssed_4108.
Guanosine 3',5'-bis(diphosphate) <=> GDP. Guanosine 3',5'-bis(diphosphate) + H2O <=> GDP + Diphosphate (R00336, EC 3.1.7.2). Catalysed by GTP diphosphokinase / guanosine-3',5'-bis(diphosphate) 3'-diphosphatase: Ssed_0334.
GDP <=> GTP. GTP + Pyruvate <=> GDP + Phosphoenolpyruvate (R00430, EC 2.7.1.40). Catalysed by pyruvate kinase: Ssed_2068.
GTP <=> 3',5'-Cyclic GMP. GTP <=> 3',5'-Cyclic GMP + Diphosphate (R00434, EC 4.6.1.1). Catalysed by adenylate cyclase: Ssed_1130, Ssed_3621; adenylate cyclase, class 1: Ssed_4132; adenylate cyclase, class 2: Ssed_1050.
GMP <=> Guanosine. ATP + Guanosine <=> ADP + GMP (R01228, EC 2.7.1.73). Catalysed by inosine kinase: Ssed_2845.
Guanine <=> GMP. GMP + Diphosphate <=> Guanine + 5-Phospho-alpha-D-ribose 1-diphosphate (R01229, EC 2.4.2.8). Catalysed by hypoxanthine phosphoribosyltransferase: Ssed_3910.
Xanthine <=> Xanthosine 5'-phosphate. Xanthosine 5'-phosphate + Diphosphate <=> Xanthine + 5-Phospho-alpha-D-ribose 1-diphosphate (R02142, EC 2.4.2.8). Catalysed by hypoxanthine phosphoribosyltransferase: Ssed_3910.
Xanthosine 5'-phosphate <=> Xanthosine. Xanthosine 5'-phosphate + H2O <=> Xanthosine + Orthophosphate (R02719, EC 3.1.3.5). Catalysed by 5'-nucleotidase: Ssed_1427, Ssed_2772; 5'-nucleotidase: Ssed_1840; 5'/3'-nucleotidase: Ssed_1295; 5'-nucleotidase / UDP-sugar diphosphatase: Ssed_1926, Ssed_2669.
Xanthosine <=> Xanthine. Xanthosine + Orthophosphate <=> Xanthine + alpha-D-Ribose 1-phosphate (R02297, EC 2.4.2.1). Catalysed by purine-nucleoside phosphorylase: Ssed_1995; purine-nucleoside phosphorylase: Ssed_1925, Ssed_3271, Ssed_3375, Ssed_3612, Ssed_3682.
dGTP <=> dGMP. dGTP + H2O <=> dGMP + Diphosphate (R01855, EC 3.6.1.-). Catalysed by XTP/dITP diphosphohydrolase: Ssed_1227.
dGTP <=> Deoxyguanosine. dGTP + H2O <=> Deoxyguanosine + Triphosphate (R01856, EC 3.1.5.1). Catalysed by dGTPase: Ssed_2346.
Deoxyguanosine <=> dGMP. dGMP + H2O <=> Deoxyguanosine + Orthophosphate (R01968, EC 3.1.3.5, 3.1.3.89). Catalysed by 5'-nucleotidase: Ssed_1427, Ssed_2772; 5'-nucleotidase: Ssed_1840; 5'/3'-nucleotidase: Ssed_1295; 5'-deoxynucleotidase: Ssed_2345; 5'-nucleotidase / UDP-sugar diphosphatase: Ssed_1926, Ssed_2669.
Deoxyguanosine <=> Guanine. Deoxyguanosine + Orthophosphate <=> Guanine + 2-Deoxy-D-ribose 1-phosphate (R01969, EC 2.4.2.1). Catalysed by purine-nucleoside phosphorylase: Ssed_1995; purine-nucleoside phosphorylase: Ssed_1925, Ssed_3271, Ssed_3375, Ssed_3612, Ssed_3682.
GTP <=> dGTP. GTP + Formate <=> dGTP + CO2 + H2O (R11633, EC 1.1.98.6). Catalysed by ribonucleoside-triphosphate reductase (formate): Ssed_1600, Ssed_2804.
Dihydrofolate <=> Folate. Dihydrofolate + NAD+ <=> Folate + NADH + H+ (R02235, EC 1.5.1.3). Catalysed by dihydrofolate reductase: Ssed_0959.
Folate <=> Tetrahydrofolate. Tetrahydrofolate + 2 NAD+ <=> Folate + 2 NADH + 2 H+ (R00937, EC 1.5.1.3). Catalysed by dihydrofolate reductase: Ssed_0959.
Tetrahydrofolate <=> 10-Formyltetrahydrofolate. 10-Formyltetrahydrofolate + H2O <=> Formate + Tetrahydrofolate (R00944, EC 3.5.1.10). Catalysed by formyltetrahydrofolate deformylase: Ssed_3166.
Folinic acid <=> 5,10-Methenyltetrahydrofolate. ATP + Folinic acid + H+ <=> ADP + Orthophosphate + 5,10-Methenyltetrahydrofolate (R02301, EC 6.3.3.2). Catalysed by 5-formyltetrahydrofolate cyclo-ligase: Ssed_3686.
Tetrahydrofolate <=> 10-Formyltetrahydrofolate. L-Methionyl-tRNA + 10-Formyltetrahydrofolate <=> Tetrahydrofolate + N-Formylmethionyl-tRNA (R03940, EC 2.1.2.9). Catalysed by methionyl-tRNA formyltransferase: Ssed_0034.
Tetrahydrofolate <=> 5,10-Methenyltetrahydrofolate. 5'-Phosphoribosylglycinamide + 5,10-Methenyltetrahydrofolate + H2O <=> 5'-Phosphoribosyl-N-formylglycinamide + Tetrahydrofolate (R04326, EC 2.1.2.2). Catalysed by phosphoribosylglycinamide formyltransferase 1: Ssed_1844.
Folate <=> Tetrahydrofolate. Tetrahydrofolate + 2 NADP+ <=> Folate + 2 NADPH + 2 H+ (R00940, EC 1.5.1.3). Catalysed by dihydrofolate reductase: Ssed_0959.
Dihydrofolate <=> Folate. Dihydrofolate + NADP+ <=> Folate + NADPH + H+ (R02236, EC 1.5.1.3). Catalysed by dihydrofolate reductase: Ssed_0959.
L-Methionine <=> Methanethiol. O-Acetyl-L-homoserine + Methanethiol <=> L-Methionine + Acetate (R00651, EC 2.5.1.49). Catalysed by O-acetylhomoserine (thiol)-lyase: Ssed_3283.
Hydrogen sulfide <=> Thiosulfate. Thiosulfate + Menaquinol <=> Sulfite + Hydrogen sulfide + Menaquinone (R10149, EC 1.8.5.5). Catalysed by thiosulfate reductase / polysulfide reductase chain A: Ssed_4047.
Thiosulfate <=> Sulfite. Thiosulfate + Cyanide ion <=> Sulfite + Thiocyanate (R01931, EC 2.8.1.1). Catalysed by thiosulfate sulfurtransferase: Ssed_0099; thiosulfate sulfurtransferase: Ssed_0308, Ssed_1612.
P1,P4-Bis(5'-adenosyl)tetraphosphate <=> ADP. P1,P4-Bis(5'-adenosyl)tetraphosphate + H2O <=> 2 ADP (R00125, EC 3.6.1.41). Catalysed by bis(5'-nucleosyl)-tetraphosphatase (symmetrical): Ssed_0962.
AMP <=> Adenine. AMP + H2O <=> Adenine + D-Ribose 5-phosphate (R00182, EC 3.2.2.4). Catalysed by pyrimidine/purine-5'-nucleotide nucleosidase: Ssed_3310.
Adenosine <=> Adenine. Adenosine + Orthophosphate <=> Adenine + alpha-D-Ribose 1-phosphate (R01561, EC 2.4.2.1). Catalysed by purine-nucleoside phosphorylase: Ssed_1995; purine-nucleoside phosphorylase: Ssed_1925, Ssed_3271, Ssed_3375, Ssed_3612, Ssed_3682; purine-nucleoside/S-methyl-5'-thioadenosine phosphorylase / adenosine deaminase: Ssed_3498.
AMP <=> Adenine. AMP + Diphosphate <=> Adenine + 5-Phospho-alpha-D-ribose 1-diphosphate (R00190, EC 2.4.2.7). Catalysed by adenine phosphoribosyltransferase: Ssed_2853.
ATP <=> AMP. ATP + H2O <=> AMP + Diphosphate (R00087, EC 3.6.1.9). Catalysed by nucleoside triphosphate diphosphatase: Ssed_1288.
ATP <=> 3',5'-Cyclic AMP. ATP <=> 3',5'-Cyclic AMP + Diphosphate (R00089, EC 4.6.1.1). Catalysed by adenylate cyclase: Ssed_1130, Ssed_3621; adenylate cyclase, class 1: Ssed_4132; adenylate cyclase, class 2: Ssed_1050.
3',5'-Cyclic AMP <=> AMP. 3',5'-Cyclic AMP + H2O <=> AMP (R00191, EC 3.1.4.53). Catalysed by 3',5'-cyclic-AMP phosphodiesterase: Ssed_0777.
dATP <=> dADP. dATP + Pyruvate <=> dADP + Phosphoenolpyruvate (R01138, EC 2.7.1.40). Catalysed by pyruvate kinase: Ssed_2068.
dADP <=> dAMP. ATP + dAMP <=> ADP + dADP (R01547, EC 2.7.4.3). Catalysed by adenylate kinase: Ssed_0373, Ssed_2847.
dAMP <=> Deoxyadenosine. dAMP + H2O <=> Deoxyadenosine + Orthophosphate (R02088, EC 3.1.3.5, 3.1.3.89). Catalysed by 5'-nucleotidase: Ssed_1427, Ssed_2772; 5'-nucleotidase: Ssed_1840; 5'/3'-nucleotidase: Ssed_1295; 5'-deoxynucleotidase: Ssed_2345; 5'-nucleotidase / UDP-sugar diphosphatase: Ssed_1926, Ssed_2669.
Deoxyadenosine <=> Deoxyinosine. Deoxyadenosine + H2O <=> Deoxyinosine + Ammonia (R02556, EC 3.5.4.4). Catalysed by adenosine deaminase: Ssed_3524.
Deoxyadenosine <=> Adenine. Deoxyadenosine + Orthophosphate <=> Adenine + 2-Deoxy-D-ribose 1-phosphate (R02557, EC 2.4.2.1). Catalysed by purine-nucleoside phosphorylase: Ssed_1995; purine-nucleoside phosphorylase: Ssed_1925, Ssed_3271, Ssed_3375, Ssed_3612, Ssed_3682.
ATP <=> dATP. ATP + Formate <=> dATP + CO2 + H2O (R11634, EC 1.1.98.6). Catalysed by ribonucleoside-triphosphate reductase (formate): Ssed_1600, Ssed_2804.
Dimethyl sulfide <=> Dimethyl sulfoxide. Dimethyl sulfide + Menaquinone + H2O <=> Dimethyl sulfoxide + Menaquinol (R09501, EC 1.8.5.3). Catalysed by anaerobic dimethyl sulfoxide reductase subunit A: Ssed_0229, Ssed_0350, Ssed_0359, Ssed_1307, Ssed_1404, Ssed_2923; anaerobic dimethyl sulfoxide reductase subunit B: Ssed_0230, Ssed_0349, Ssed_0358, Ssed_1308, Ssed_1405, Ssed_2922.
L-Methionine <=> Methanethiol. L-Methionine + H2O <=> Methanethiol + Ammonia + 2-Oxobutanoate (R00654, EC 4.4.1.11). Catalysed by methionine-gamma-lyase: Ssed_1559.
L-Methionine <=> L-Methionine S-oxide. L-Methionine + Thioredoxin disulfide + H2O <=> L-Methionine S-oxide + Thioredoxin (R02025, EC 1.8.4.14). Catalysed by L-methionine (R)-S-oxide reductase: Ssed_2485.
Cob(I)yrinate a,c diamide <=> Adenosyl cobyrinate a,c diamide. Cob(I)yrinate a,c diamide + ATP <=> Adenosyl cobyrinate a,c diamide + Triphosphate (R05220, EC 2.5.1.17). Catalysed by cob(I)alamin adenosyltransferase: Ssed_2154, Ssed_3730.
1-(5'-Phosphoribosyl)-5-amino-4-imidazolecarboxamide <=> 5-Amino-4-imidazolecarboxyamide. 1-(5'-Phosphoribosyl)-5-amino-4-imidazolecarboxamide + Diphosphate <=> 5-Amino-4-imidazolecarboxyamide + 5-Phospho-alpha-D-ribose 1-diphosphate (R04378, EC 2.4.2.7). Catalysed by adenine phosphoribosyltransferase: Ssed_2853.
IMP <=> Inosine. ATP + Inosine <=> ADP + IMP (R01131, EC 2.7.1.73). Catalysed by inosine kinase: Ssed_2845.
Hypoxanthine <=> Adenine. Adenine + H2O <=> Hypoxanthine + Ammonia (R01244, EC 3.5.4.2). Catalysed by adenine deaminase: Ssed_2715.
Hypoxanthine <=> Deoxyinosine. Deoxyinosine + Orthophosphate <=> Hypoxanthine + 2-Deoxy-D-ribose 1-phosphate (R02748, EC 2.4.2.1). Catalysed by purine-nucleoside phosphorylase: Ssed_1995; purine-nucleoside phosphorylase: Ssed_1925, Ssed_3271, Ssed_3375, Ssed_3612, Ssed_3682.
IMP <=> Hypoxanthine. IMP + Diphosphate <=> Hypoxanthine + 5-Phospho-alpha-D-ribose 1-diphosphate (R01132, EC 2.4.2.8). Catalysed by hypoxanthine phosphoribosyltransferase: Ssed_3910.
Dimethylallyl diphosphate <=> tRNA containing 6-isopentenyladenosine. Dimethylallyl diphosphate + tRNA adenine <=> Diphosphate + tRNA containing 6-isopentenyladenosine (R01122, EC 2.5.1.75). Catalysed by tRNA dimethylallyltransferase: Ssed_0796, Ssed_3611.
3-Methyl-2-oxobutanoic acid <=> L-Valine. L-Valine + Pyruvate <=> 3-Methyl-2-oxobutanoic acid + L-Alanine (R01215, EC 2.6.1.66). Catalysed by valine--pyruvate aminotransferase: Ssed_1586; alanine-synthesizing transaminase: Ssed_2340.
3-Methyl-2-oxobutanoic acid <=> L-Valine. L-Valine + H2O + NAD+ <=> 3-Methyl-2-oxobutanoic acid + Ammonia + NADH + H+ (R01434, EC 1.4.1.9). Catalysed by leucine dehydrogenase: Ssed_1877.
3-Methyl-2-oxobutanoic acid <=> [Dihydrolipoyllysine-residue (2-methylpropanoyl)transferase] S-(2-methylpropanoyl)dihydrolipoyllysine. 3-Methyl-2-oxobutanoic acid + Enzyme N6-(lipoyl)lysine <=> [Dihydrolipoyllysine-residue (2-methylpropanoyl)transferase] S-(2-methylpropanoyl)dihydrolipoyllysine + CO2 (R01701, EC 1.2.4.4). Catalysed by 2-oxoisovalerate dehydrogenase E1 component subunit alpha: Ssed_2329; 2-oxoisovalerate dehydrogenase E1 component subunit beta: Ssed_2328.
2-Oxobutanoate <=> Propanoyl-CoA. 2-Oxobutanoate + CoA <=> Propanoyl-CoA + Formate (R06987, EC 2.3.1.54). Catalysed by formate C-acetyltransferase: Ssed_1708.
2-Oxobutanoate <=> 2-(alpha-Hydroxypropyl)thiamine diphosphate. 2-Oxobutanoate + Thiamin diphosphate <=> 2-(alpha-Hydroxypropyl)thiamine diphosphate + CO2 (R10996, EC 1.2.4.4). Catalysed by 2-oxoisovalerate dehydrogenase E1 component subunit alpha: Ssed_2329; 2-oxoisovalerate dehydrogenase E1 component subunit beta: Ssed_2328.
2-(alpha-Hydroxypropyl)thiamine diphosphate <=> Enzyme N6-(S-propyldihydrolipoyl)lysine. 2-(alpha-Hydroxypropyl)thiamine diphosphate + Enzyme N6-(lipoyl)lysine <=> Enzyme N6-(S-propyldihydrolipoyl)lysine + Thiamin diphosphate (R10997, EC 1.2.4.4). Catalysed by 2-oxoisovalerate dehydrogenase E1 component subunit alpha: Ssed_2329; 2-oxoisovalerate dehydrogenase E1 component subunit beta: Ssed_2328.
(S)-3-Methyl-2-oxopentanoic acid <=> L-Isoleucine. L-Isoleucine + NAD+ + H2O <=> (S)-3-Methyl-2-oxopentanoic acid + Ammonia + NADH + H+ (R02196, EC 1.4.1.9). Catalysed by leucine dehydrogenase: Ssed_1877.
(S)-3-Methyl-2-oxopentanoic acid <=> [Dihydrolipoyllysine-residue (2-methylpropanoyl)transferase] S-(2-methylbutanoyl)dihydrolipoyllysine. (S)-3-Methyl-2-oxopentanoic acid + Enzyme N6-(lipoyl)lysine <=> [Dihydrolipoyllysine-residue (2-methylpropanoyl)transferase] S-(2-methylbutanoyl)dihydrolipoyllysine + CO2 (R04225, EC 1.2.4.4). Catalysed by 2-oxoisovalerate dehydrogenase E1 component subunit alpha: Ssed_2329; 2-oxoisovalerate dehydrogenase E1 component subunit beta: Ssed_2328.
(S)-2-Methylbutanoyl-CoA <=> [Dihydrolipoyllysine-residue (2-methylpropanoyl)transferase] S-(2-methylbutanoyl)dihydrolipoyllysine. (S)-2-Methylbutanoyl-CoA + Enzyme N6-(dihydrolipoyl)lysine <=> CoA + [Dihydrolipoyllysine-residue (2-methylpropanoyl)transferase] S-(2-methylbutanoyl)dihydrolipoyllysine (R03174, EC 2.3.1.168). Catalysed by 2-oxoisovalerate dehydrogenase E2 component (dihydrolipoyl transacylase): Ssed_2327.
D-Fructose <=> D-Fructose 6-phosphate. ATP + D-Fructose <=> ADP + D-Fructose 6-phosphate (R00760, EC 2.7.1.4). Catalysed by fructokinase: Ssed_2937.
D-Fructose 1-phosphate <=> Glycerone phosphate. D-Fructose 1-phosphate <=> Glycerone phosphate + D-Glyceraldehyde (R02568, EC 4.1.2.13). Catalysed by fructose-bisphosphate aldolase, class II: Ssed_0877.
alpha-D-Glucose <=> beta-D-Glucose (R01602, EC 5.1.3.3). Catalysed by aldose 1-epimerase: Ssed_4021.
alpha-D-Glucose 6-phosphate <=> alpha-D-Glucose. Protein N(pi)-phospho-L-histidine + D-Glucose <=> Protein histidine + alpha-D-Glucose 6-phosphate (R02738, EC 2.7.1.199). Catalysed by sugar PTS system EIIA component: Ssed_2416; glucose PTS system EIICB or EIICBA component: Ssed_3167.
CTP <=> CMP. CTP + H2O <=> CMP + Diphosphate (R00515, EC 3.6.1.9, 3.6.1.-). Catalysed by nucleoside triphosphate diphosphatase: Ssed_1288; nucleoside triphosphate pyrophosphatase: Ssed_0561.
CMP <=> Cytosine. CMP + H2O <=> Cytosine + D-Ribose 5-phosphate (R00510, EC 3.2.2.10). Catalysed by pyrimidine/purine-5'-nucleotide nucleosidase: Ssed_3310.
CMP <=> Cytidine. CMP + H2O <=> Cytidine + Orthophosphate (R00511, EC 3.1.3.5, 3.1.3.-). Catalysed by 5'-nucleotidase: Ssed_1427, Ssed_2772; 5'-nucleotidase: Ssed_1840; 5'/3'-nucleotidase: Ssed_1295; pyrimidine 5'-nucleotidase: Ssed_2354; 5'-nucleotidase / UDP-sugar diphosphatase: Ssed_1926, Ssed_2669.
Cytidine <=> Uridine. Cytidine + H2O <=> Uridine + Ammonia (R01878, EC 3.5.4.5). Catalysed by cytidine deaminase: Ssed_2618.
Uridine <=> Uracil. Uridine + H2O <=> Uracil + D-Ribose (R01080, EC 3.2.2.3, 3.2.2.8). Catalysed by pyrimidine-specific ribonucleoside hydrolase: Ssed_1049.
Uracil <=> Cytosine. Cytosine + H2O <=> Uracil + Ammonia (R00974, EC 3.5.4.1). Catalysed by cytosine/creatinine deaminase: Ssed_2803.
Uracil <=> Pseudouridine 5'-phosphate. Uracil + D-Ribose 5-phosphate <=> Pseudouridine 5'-phosphate + H2O (R01055, EC 4.2.1.70). Catalysed by pseudouridylate synthase: Ssed_1352.
Cytidine <=> Cytosine. Cytidine + H2O <=> Cytosine + D-Ribose (R02137, EC 3.2.2.8). Catalysed by pyrimidine-specific ribonucleoside hydrolase: Ssed_1049.
CMP <=> Cytidine. ATP + Cytidine <=> ADP + CMP (R00513, EC 2.7.1.48). Catalysed by uridine kinase: Ssed_2651.
CMP <=> Cytidine. UTP + Cytidine <=> UDP + CMP (R00516). Catalysed by uridine kinase: Ssed_2651.
CMP <=> Cytidine. GTP + Cytidine <=> GDP + CMP (R00517, EC 2.7.1.48). Catalysed by uridine kinase: Ssed_2651.
CMP <=> Cytidine. dATP + Cytidine <=> dADP + CMP (R01548). Catalysed by uridine kinase: Ssed_2651.
CMP <=> Cytidine. dGTP + Cytidine <=> dGDP + CMP (R02091). Catalysed by uridine kinase: Ssed_2651.
CMP <=> Cytidine. dCTP + Cytidine <=> dCDP + CMP (R02371). Catalysed by uridine kinase: Ssed_2651.
CMP <=> Cytidine. dUTP + Cytidine <=> dUDP + CMP (R02372). Catalysed by uridine kinase: Ssed_2651.
